Lactobacillus sakei strain RI-404 (Tjmoutinho/Lactobacillus): Glycolysis / Gluconeogenesis
Organism: Latilactobacillus sakei
21 reactions and 30 genes.
The model file names no subsystems; reactions are grouped by the subsystem or pathway that their identifiers have in BiGG, VMH, KEGG or MetaCyc, so a group may be only a fragment of its pathway.

1. ITP:oxaloacetate carboxy-lyase (adding ITP; phosphoenolpyruvate-forming) (rxn00519_c), EC 4.1.1.32
   Oxaloacetate + ITP <-> CO2 + Phosphoenolpyruvate + IDP  (cytosol)
   Genes: 1599__SBML_DOT(SBML_DOT__peg_._273

2. ATP:pyruvate 2-O-phosphotransferase (rxn00148_c), EC 2.7.1.40
   ATP + Pyruvate <-> ADP + Phosphoenolpyruvate + H+  (cytosol)
   Genes: 1599__SBML_DOT(SBML_DOT__peg_._1862

3. 2-phospho-D-glycerate hydro-lyase (phosphoenolpyruvate-forming) (rxn00459_c), EC 4.2.1.11
   2-Phospho-D-glycerate <-> H2O + Phosphoenolpyruvate  (cytosol)
   Genes: 1599__SBML_DOT(SBML_DOT__peg_._197

4. Salicin 6-phosphate glucohydrolase (rxn03482_c), EC 3.2.1.86
   H2O + Salicin-6P -> beta-D-Glucose 6-phosphate + Saligenin  (cytosol)
   Genes: (1599__SBML_DOT(SBML_DOT__peg_._1933 or 1599__SBML_DOT(SBML_DOT__peg_._1934 or 1599__SBML_DOT(SBML_DOT__peg_._612 or 1599__SBML_DOT(SBML_DOT__peg_._613 or 1599__SBML_DOT(SBML_DOT__peg_._934) or (1599__SBML_DOT(SBML_DOT__peg_._1933 or 1599__SBML_DOT(SBML_DOT__peg_._1934 or 1599__SBML_DOT(SBML_DOT__peg_._612 or 1599__SBML_DOT(SBML_DOT__peg_._613 or 1599__SBML_DOT(SBML_DOT__peg_._934)

5. beta-D-Glucose 6-phosphate ketol-isomerase (rxn02380_c), EC 5.3.1.9
   beta-D-Glucose 6-phosphate <-> D-fructose-6-phosphate  (cytosol)
   Genes: 1599__SBML_DOT(SBML_DOT__peg_._707

6. ATP:beta-D-glucose 6-phosphotransferase (rxn01169_c), EC 2.7.1.1, 2.7.1.2
   ATP + beta-D-Glucose <-> ADP + H+ + beta-D-Glucose 6-phosphate  (cytosol)
   Genes: 1599__SBML_DOT(SBML_DOT__peg_._1564

7. alpha-D-Glucose 6-phosphate ketol-isomerase (rxn01977_c), EC 5.1.3.15, 5.3.1.9
   D-glucose-6-phosphate <-> beta-D-Glucose 6-phosphate  (cytosol)
   Genes: 1599__SBML_DOT(SBML_DOT__peg_._707

8. D-Glyceraldehyde-3-phosphate:NAD+ oxidoreductase(phosphorylating) (rxn00781_c), EC 1.2.1.12, 1.2.1.59
   NAD + Phosphate + Glyceraldehyde3-phosphate <-> NADH + H+ + 1,3-Bisphospho-D-glycerate  (cytosol)
   Genes: 1599__SBML_DOT(SBML_DOT__peg_._194

9. ATP:3-phospho-D-glycerate 1-phosphotransferase (rxn01100_c), EC 2.7.2.3
   ATP + 3-Phosphoglycerate <-> ADP + 1,3-Bisphospho-D-glycerate  (cytosol)
   Genes: 1599__SBML_DOT(SBML_DOT__peg_._195

10. 3-phospho-D-glycerate 1,2-phosphomutase (rxn01216_c), EC 5.4.2.1, 5.4.2.4
   H+ + 1,3-Bisphospho-D-glycerate <-> DPG  (cytosol)
   Genes: 1599__SBML_DOT(SBML_DOT__peg_._48

11. GTP:oxaloacetate carboxy-lyase (adding GTP;phosphoenolpyruvate-forming) (rxn00305_c), EC 4.1.1.32
   Oxaloacetate + GTP -> CO2 + GDP + Phosphoenolpyruvate  (cytosol)
   Genes: 1599__SBML_DOT(SBML_DOT__peg_._273

12. (S)-Lactate:NAD+ oxidoreductase (rxn00499_c), EC 1.1.1.27
   NAD + L-Lactate <-> NADH + Pyruvate + H+  (cytosol)
   Genes: (1599__SBML_DOT(SBML_DOT__peg_._1310 or 1599__SBML_DOT(SBML_DOT__peg_._428) or (1599__SBML_DOT(SBML_DOT__peg_._1310 or 1599__SBML_DOT(SBML_DOT__peg_._428)

13. pyruvate:thiamin diphosphate acetaldehydetransferase (decarboxylating) (rxn00011_c), EC 1.2.4.1, 2.2.1.6, 4.1.1.1
   Pyruvate + TPP + H+ -> CO2 + 2-Hydroxyethyl-ThPP  (cytosol)
   Genes: 1599__SBML_DOT(SBML_DOT__peg_._1658 or (1599__SBML_DOT(SBML_DOT__peg_._1809 and 1599__SBML_DOT(SBML_DOT__peg_._1810)

14. 2-(alpha-Hydroxyethyl)thiamine diphosphate:lipoamide (rxn02342_c), EC 1.2.4.1
   Lipoamide + 2-Hydroxyethyl-ThPP <-> TPP + S-Acetyldihydrolipoamide  (cytosol)
   Genes: 1599__SBML_DOT(SBML_DOT__peg_._1809 and 1599__SBML_DOT(SBML_DOT__peg_._1810

15. acetyl-CoA:enzyme N6-(dihydrolipoyl)lysine S-acetyltransferase (rxn01871_c), EC 2.3.1.12
   Acetyl-CoA + Dihydrolipoamide <-> CoA + S-Acetyldihydrolipoamide  (cytosol)
   Genes: 1599__SBML_DOT(SBML_DOT__peg_._1811

16. D-glyceraldehyde-3-phosphate aldose-ketose-isomerase (rxn00747_c), EC 5.3.1.1
   Glyceraldehyde3-phosphate <-> Glycerone-phosphate  (cytosol)
   Genes: 1599__SBML_DOT(SBML_DOT__peg_._196

17. D-Glucose-1-phosphate:D-glucose-1-phosphate 6-phosphotransferase (rxn00705_c), EC 2.7.1.41
   2 H+ + 2 Glucose-1-phosphate <-> D-Glucose + alpha-D-glucose-1,6-biphosphate  (cytosol)
   Genes: 1599__SBML_DOT(SBML_DOT__peg_._1103

18. D-glucose 1-epimerase (rxn01171_c), EC 5.1.3.3
   D-Glucose <-> beta-D-Glucose  (cytosol)
   Genes: 1599__SBML_DOT(SBML_DOT__peg_._1627 or 1599__SBML_DOT(SBML_DOT__peg_._353

19. Arbutin 6-phosphate glucohydrolase (rxn03481_c), EC 3.2.1.86
   H2O + Arbutin-6P -> Quinol + beta-D-Glucose 6-phosphate  (cytosol)
   Genes: (1599__SBML_DOT(SBML_DOT__peg_._1933 or 1599__SBML_DOT(SBML_DOT__peg_._1934 or 1599__SBML_DOT(SBML_DOT__peg_._612 or 1599__SBML_DOT(SBML_DOT__peg_._613 or 1599__SBML_DOT(SBML_DOT__peg_._934) or (1599__SBML_DOT(SBML_DOT__peg_._1933 or 1599__SBML_DOT(SBML_DOT__peg_._1934 or 1599__SBML_DOT(SBML_DOT__peg_._612 or 1599__SBML_DOT(SBML_DOT__peg_._613 or 1599__SBML_DOT(SBML_DOT__peg_._934)

20. 2-Phospho-D-glycerate 2,3-phosphomutase (rxn01106_c), EC 5.4.2.1, 5.4.2.11, 5.4.2.12
   2-Phospho-D-glycerate <-> 3-Phosphoglycerate  (cytosol)
   Genes: 1599__SBML_DOT(SBML_DOT__peg_._1977 or 1599__SBML_DOT(SBML_DOT__peg_._463

21. Ethanol:NAD+ oxidoreductase (rxn00543_c), EC 1.1.1.1, 1.1.1.71
   NAD + Ethanol <-> NADH + H+ + Acetaldehyde  (cytosol)
   Genes: (1599__SBML_DOT(SBML_DOT__peg_._1409 or 1599__SBML_DOT(SBML_DOT__peg_._1721 or 1599__SBML_DOT(SBML_DOT__peg_._71 or 1599__SBML_DOT(SBML_DOT__peg_._846) or (1599__SBML_DOT(SBML_DOT__peg_._1409 or 1599__SBML_DOT(SBML_DOT__peg_._1721 or 1599__SBML_DOT(SBML_DOT__peg_._71 or 1599__SBML_DOT(SBML_DOT__peg_._846)

Genes: 1599__SBML_DOT, SBML_DOT__peg_._1809, SBML_DOT__peg_._1810, SBML_DOT__peg_._273, SBML_DOT__peg_._1862, SBML_DOT__peg_._1933, SBML_DOT__peg_._1934, SBML_DOT__peg_._612, SBML_DOT__peg_._613, SBML_DOT__peg_._934, SBML_DOT__peg_._194, SBML_DOT__peg_._707, SBML_DOT__peg_._1310, SBML_DOT__peg_._428, SBML_DOT__peg_._196, SBML_DOT__peg_._1811, SBML_DOT__peg_._1564, SBML_DOT__peg_._1103, SBML_DOT__peg_._195, SBML_DOT__peg_._1977, SBML_DOT__peg_._463, SBML_DOT__peg_._1409, SBML_DOT__peg_._1721, SBML_DOT__peg_._71, SBML_DOT__peg_._846, SBML_DOT__peg_._1658, SBML_DOT__peg_._197, SBML_DOT__peg_._48, SBML_DOT__peg_._1627, SBML_DOT__peg_._353